Fatty Acid Degradation in [Coprobacillus] sp. CAG:698 (metagenomic species pangenome msp_1007)
Subsystem of Gut microbiome atlas model msp_1007, a genome-scale metabolic model of [Coprobacillus] sp. CAG:698 (metagenomic species pangenome msp_1007). It holds 5 reactions.
The model file names no subsystems; reactions are grouped by the subsystem or pathway that their identifiers have in BiGG, VMH, KEGG or MetaCyc, so a group may be only a fragment of its pathway.

reaction | equation | compartment | EC | gene rule | PMID
Acetyl-CoA:acetyl-CoA C-acetyltransferase | CoA + Acetoacetyl-CoA => 2 Acetyl-CoA | cytosol | 2.3.1.16, 2.3.1.9 | - | -
Butanoyl-CoA:oxygen 2-oxidoreductase | Crotonyl-CoA + FADH2 => FAD + Butyryl-CoA | cytosol | 1.3.3.6, 1.3.99.2, 1.3.99.3, 1.3.99.- | - | -
Hexanoyl-CoA:(acceptor) 2,3-oxidoreductase | FADH2 + (2E)-Hexenoyl-CoA => FAD + Hexanoyl-CoA | cytosol | 1.3.3.6, 1.3.99.2, 1.3.99.3, 1.3.99.13, 1.3.99.- | - | -
primary_alcohol:NAD+ oxidoreductase | NADH + H+ + RCHO => NAD + 1-Alcohol | cytosol | 1.1.1.1, 1.1.1.71 | - | -
Rubredoxin:NAD+ oxidoreductase | NAD + Reduced rubredoxin <=> NADH + H+ + Oxidized rubredoxin | cytosol | 1.18.1.1, 1.18.1.4 | - | -